# Cardiolipin Biosynthesis CL(10:0/a-13:0/20:0/21:0) (SMP0179300, PW180992)

Organism: Homo sapiens
Category: Metabolite Pathway / Metabolic

## Description
Cardiolipin (CL) is an important component of the inner mitochondrial membrane where it constitutes about 20% of the total lipid composition. It is essential for the optimal function of numerous enzymes that are involved in mitochondrial energy metabolism (Wikipedia). Cardiolipin biosynthesis occurs mainly in the mitochondria, but there also exists an alternative synthesis route for CDP-diacylglycerol that takes place in the endoplasmic reticulum. This second route may supplement this pathway. All membrane-localized enzymes are coloured dark green in the image. First, dihydroxyacetone phosphate (or glycerone phosphate) from glycolysis is used by the cytosolic enzyme glycerol-3-phosphate dehydrogenase [NAD(+)] to synthesize sn-glycerol 3-phosphate. Second, the mitochondrial outer membrane enzyme glycerol-3-phosphate acyltransferase esterifies an acyl-group to the sn-1 position of sn-glycerol 3-phosphate to form 1-acyl-sn-glycerol 3-phosphate (lysophosphatidic acid or LPA). Third, the enzyme 1-acyl-sn-glycerol-3-phosphate acyltransferase converts LPA into phosphatidic acid (PA or 1,2-diacyl-sn-glycerol 3-phosphate) by esterifying an acyl-group to the sn-2 position of the glycerol backbone. PA is then transferred to the inner mitochondrial membrane to continue cardiolipin synthesis. Fourth, magnesium-dependent phosphatidate cytidylyltransferase catalyzes the conversion of PA into CDP-diacylglycerol. Fifth, CDP-diacylglycerol--glycerol-3-phosphate 3-phosphatidyltransferase synthesizes phosphatidylglycerophosphate (PGP). Sixth, phosphatidylglycerophosphatase and protein-tyrosine phosphatase dephosphorylates PGP to form phosphatidylglycerol (PG). Last, cardiolipin synthase catalyzes the synthesis of cardiolipin by transferring a phosphatidyl group from a second CDP-diacylglycerol to PG. It requires a divalent metal cation cofactor.

## References
PMID 16678169, PMID 21173190, PMID 22409430, PMID 16460752, PMID 24549054, PMID 7772607, PMID 14702039, PMID 17974005